One subsystem of 1825069.0 (lanl/friendlyNets), a genome-scale metabolic model of Streptococcus marmotae: 11 reactions and 4 genes.
The model file names no subsystems; reactions are grouped by the subsystem or pathway that their identifiers have in BiGG, VMH, KEGG or MetaCyc, so a group may be only a fragment of its pathway.

- 2-Oxoglutarate + L-Tyrosine <=> L-Glutamate + p-hydroxyphenylpyruvate in the cytosol. L-Tyrosine:2-oxoglutarate aminotransferase (EC 2.6.1.1, 2.6.1.5, 2.6.1.57), encoded by WP_067087554.1 or WP_067086005.1 or WP_067088979.1 or WP_067089731.1.
- Chorismate => 4-Hydroxybenzoate + Pyruvate in the cytosol. chorismate pyruvate-lyase (4-hydroxybenzoate-forming) (EC 4.1.3.40), no gene assigned.
- 4-Hydroxybenzoate + Farnesylfarnesylgeraniol => 3-Octaprenyl-4-hydroxybenzoate + PPi + H+ in the cytosol. all-trans-octaprenyl-diphosphate:4-hydroxybenzoate 3-octaprenyltransferase (EC 2.5.1.-, 2.5.1.39), no gene assigned.
- Chorismate => Isochorismate in the cytosol. Chorismate hydroxymutase (EC 5.4.4.2, 5.4.99.6), no gene assigned.
- Isochorismate + 2-Oxoglutarate + H+ => CO2 + 2-Succinyl-5-enolpyruvyl-6-hydroxy-3-cyclohexene-1-carboxylate in the cytosol. 2-succinyl-5-enolpyruvyl-6-hydroxy-3-cyclohexene-1-carboxylate synthase (EC 2.2.1.9), no gene assigned.
- 2-Succinyl-5-enolpyruvyl-6-hydroxy-3-cyclohexene-1-carboxylate => SHCHC + Pyruvate in the cytosol. 2-succinyl-6-hydroxy-2,4-cyclohexadiene-1-carboxylate synthase (EC 4.2.99.20), no gene assigned.
- SHCHC => H2O + Succinylbenzoate in the cytosol. (1R,6R)-6-hydroxy-2-succinylcyclohexa-2,4-diene-1-carboxylate hydrolyase (2-succinylbenzoate-forming) (EC 4.2.1.113), no gene assigned.
- Succinylbenzoate + ATP + CoA => PPi + AMP + H+ + Succinylbenzoyl-CoA in the cytosol. O-Succinylbenzoate:CoA ligase (AMP-forming) (EC 6.2.1.26), no gene assigned.
- 2-Octaprenyl-6-methoxyphenol + NADPH + O2 => H2O + NADP + H+ + 2-Octaprenyl-6-methoxy-1,4-benzoquinone in the cytosol. rxn03396 (EC 1.14.13.-), no gene assigned.
- 2-Octaprenyl-6-methoxy-1,4-benzoquinone + S-Adenosyl-L-methionine => 2-Octaprenyl-3-methyl-6-methoxy-1,4-benzoquinone + S-Adenosyl-homocysteine + H+ in the cytosol. rxn03397_c0 (EC 2.1.1.201), no gene assigned.
- NADPH + O2 + H+ + 2-Octaprenyl-3-methyl-6-methoxy-1,4-benzoquinone => 2-Octaprenyl-3-methyl-5-hydroxy-6-methoxy-1,4-benzoquinone + H2O + NADP in the cytosol. 2-Octaprenyl-3-methyl-6-methoxy-1,4-benzoquinone ,NADPH2:oxygen oxidoreductase (EC 1.14.13.-), no gene assigned.

Genes: WP_067087554.1, WP_067086005.1, WP_067088979.1, WP_067089731.1

Subsystem: Ubiquinone and other terpenoid-quinone biosynthesis